Lreu_draft_3 (Lactobacillus_reuteri_MM41A_GEM): Threonine and Lysine Metabolism
Organism: Limosilactobacillus reuteri
15 reactions and 25 genes.
The model file names no subsystems; reactions are grouped by the subsystem or pathway that their identifiers have in BiGG, VMH, KEGG or MetaCyc, so a group may be only a fragment of its pathway.

1. Aminopropanol dehydrogenase reversible, EC 1.1.1.75, 2.3.1.37
   Aminoacetone + H+ + NADH <=> 1-Aminopropan-2-ol + NAD+  (cytosol)
   Genes: MBLCLPDI_02000

2. Aspartate kinase, EC 2.7.2.4
   L-Aspartate + ATP <=> 4-Phospho-L-aspartate + ADP  (cytosol)
   Genes: lp_0979_missing or MBLCLPDI_00693

3. Aspartate-semialdehyde dehydrogenase, EC 1.2.1.11
   L-Aspartate 4-semialdehyde + NADP+ + Phosphate <=> 4-Phospho-L-aspartate + H+ + NADPH  (cytosol)
   Genes: MBLCLPDI_00700 or lp_1346_missing

4. L-allo-threonine dehydrogenase, EC 1.1.1.381
   L-Allo-threonine + NADP+ <=> L-2-Amino-3-oxobutanoate + H+ + NADPH  (cytosol)
   Genes: MBLCLPDI_00742

5. Homoserine dehydrogenase (NADPH), EC 1.1.1.3
   L-Homoserine + NADP+ <=> L-Aspartate 4-semialdehyde + H+ + NADPH  (cytosol)
   Genes: LLMG_RS06750

6. Dihydrodipicolinate synthase
   L-Aspartate 4-semialdehyde + Pyruvate => 2,3-Dihydrodipicolinate + 2 H2O + H+  (cytosol)
   Genes: MBLCLPDI_00697 or lp_2685_missing

7. Dihydrodipicolinate reductase (NADPH), EC 1.3.1.26
   2,3-Dihydrodipicolinate + H+ + NADPH => NADP+ + 2,3,4,5-Tetrahydrodipicolinate  (cytosol)
   Genes: MBLCLPDI_00698

8. tetrahydropicolinate succinylase, EC 2.3.1.117
   H2O + Succinyl-CoA + 2,3,4,5-Tetrahydrodipicolinate => CoA + N-Succinyl-2-L-amino-6-oxoheptanedioate  (cytosol)
   Genes: MBLCLPDI_00695

9. Succinyldiaminopimelate transaminase, EC 2.6.1.17
   2-Oxoglutarate + N-Succinyl-LL-2,6-diaminoheptanedioate <=> L-Glutamate + N-Succinyl-2-L-amino-6-oxoheptanedioate  (cytosol)
   Genes: (b2662_missing or MBLCLPDI_00215 or b3359_missing or b1748_missing or b0907_missing) or (MBLCLPDI_00378)

10. succinyl diaminopimelate desuccinylase, EC 3.5.1.18
   H2O + N-Succinyl-LL-2,6-diaminoheptanedioate => LL-2,6-Diaminoheptanedioate + Succinate  (cytosol)
   Genes: (MBLCLPDI_00408 or lp_1923_missing) or (MBLCLPDI_00206 or MBLCLPDI_00408)

11. diaminopimelate epimerase, EC 5.1.1.7
   LL-2,6-Diaminoheptanedioate <=> Meso-2,6-Diaminoheptanedioate  (cytosol)
   Genes: MBLCLPDI_00692

12. Diaminopimelate decarboxylase, EC 4.1.1.20
   Meso-2,6-Diaminoheptanedioate + H+ => CO2 + L-Lysine  (cytosol)
   Genes: MBLCLPDI_00694

13. lysine decarboxylase, EC 4.1.1.18
   H+ + L-Lysine => 1,5-Diaminopentane + CO2  (cytosol)
   Genes: MBLCLPDI_01544

14. Threonine aldolase, EC 4.1.2.48, 4.1.2.5
   L-Threonine <=> Acetaldehyde + Glycine  (cytosol)
   Genes: MBLCLPDI_00504 or b0870_missing

15. L-allo-Threonine Aldolase
   L-Allo-threonine => Acetaldehyde + Glycine  (cytosol)
   Genes: MBLCLPDI_00504 or b0870_missing